coenzyme A biosynthesis I (prokaryotic) in Blautia hansenii DSM 20583
Subsystem of Generated by homology with MetaCyc database (JunGeng/Microbiota-D3), a genome-scale metabolic model of Blautia hansenii DSM 20583. It holds 3 reactions and 2 genes.

1. phosphopantothenoylcysteine synthetase (P-PANTOCYSLIG-RXN), EC 6.3.2.5
   (R)-4'-phosphopantothenate + CTP + L-cysteine => CMP + diphosphate + H+ + (R)-4'-phosphopantothenoyl-L-cysteine  (system)
   Genes: coaBC [WP_022239559.1]

2. phosphopantothenoylcysteine decarboxylase;4'-phosphopantothenoylcysteine decarboxylase (P-PANTOCYSDECARB-RXN), EC 4.1.1.36
   H+ + (R)-4'-phosphopantothenoyl-L-cysteine => CO2 + 4'-phosphopantetheine  (system)
   Genes: coaBC [WP_022239559.1]

3. 4'-phosphopantetheine adenylyltransferase;pantetheine-phosphate adenylyltransferase;4'-phosphopantotheine adenylyltransferase (PANTEPADENYLYLTRAN-RXN), EC 2.7.7.3
   ATP + 4'-phosphopantetheine + H+ => 3'-dephospho-CoA + diphosphate  (system)
   Genes: coaD [WP_004222122.1]